Unassigned in Rhodococcus rhodochrous ATCC 21198
Subsystem of AGORA 1.03 Rhodococcus rhodochrous ATCC 21198, a genome-scale metabolic model of Rhodococcus rhodochrous ATCC 21198. It holds 6 reactions and 27 genes.

- ATP + H+ + propionate -> Propinol adenylate + Diphosphate in the cytosol. Propanoate:CoA ligase (AMP-forming) irreversible, encoded by g.214743.CDS.1632 or g.214743.CDS.882 or g.214743.CDS.240.
- Propinol adenylate + CoA <-> AMP + H+ + Propanoyl-CoA in the cytosol. Propinol Adenylate:Coa Ligase (AMP-Forming) Ec:6.2.1.17 Ec:6.2.1.1, encoded by g.214743.CDS.1632 or g.214743.CDS.882 or g.214743.CDS.240.
- D-Glyceraldehyde + H2O + NAD+ <-> D-glycerate + 2 H+ + NADH in the cytosol. D-Glyceraldehyde:NAD+ Oxidoreductase Ec:1.2.1.3, encoded by g.214743.CDS.2960 or g.214743.CDS.4882 or g.214743.CDS.5624 or g.214743.CDS.3334 or g.214743.CDS.2403 or g.214743.CDS.2789 or g.214743.CDS.2791 or g.214743.CDS.5546 or g.214743.CDS.527 or g.214743.CDS.5371 or g.214743.CDS.3829 or g.214743.CDS.3599 or g.214743.CDS.4173 or g.214743.CDS.3911 or g.214743.CDS.2612 or g.214743.CDS.3376 or g.214743.CDS.3145 or g.214743.CDS.3144 or g.214743.CDS.4458 or g.214743.CDS.3892 or g.214743.CDS.5835.
- ATP + D-glycerate -> 3-Phospho-D-glycerate + ADP + H+ in the cytosol. ATP:(R)-Glycerate 3-Phosphotransferase Ec:2.7.1.31, encoded by g.214743.CDS.2784 or g.214743.CDS.1145.
- Isocitrate + NADP+ <-> oxalatosuccinate(3-) + H+ + NADPH in the cytosol. Isocitrate:NADP+ Oxidoreductase (Decarboxylating) Ec:1.1.1.42, encoded by g.214743.CDS.4789.
- oxalatosuccinate(3-) + H+ -> 2-Oxoglutarate + CO2 in the cytosol. Oxalosuccinate:NADP+ Oxidoreductase (Decarboxylating) Ec:1.1.1.42, encoded by g.214743.CDS.4789.